Pathway: Biosynthesis of cofactors - Roseomonas marmotae (part 1 of 2)
KEGG pathway rmt01240
Organism: Roseomonas marmotae (Prokaryotes > Bacteria > Alphaproteobacteria > Roseomonas)
Genes are placed on KEGG's reference pathway by orthology. The organism may not use every step.
Only part of this genome's gene assignments is listed here.
Class: Pathway map

[Cobalamin biosynthesis, cobyrinate a,c-diamide => cobalamin (module M00122, complete in this genome)]
Step 1: Cob(II)yrinate a,c diamide => Adenosyl cobyrinate a,c diamide. 2 ATP + 2 Cob(II)yrinate a,c diamide + [Reduced NADPH---hemoprotein reductase] <=> 2 Triphosphate + 2 Adenosyl cobyrinate a,c diamide + [Oxidized NADPH---hemoprotein reductase] (R12184, EC 2.5.1.17). Catalysed by cob(I)alamin adenosyltransferase: IAI58_04985; cob(I)alamin adenosyltransferase: cobO (IAI58_02665).
Step 2: Adenosyl cobyrinate a,c diamide => Adenosyl cobyrinate hexaamide. Adenosyl cobyrinate a,c diamide + 4 L-Glutamine + 4 ATP + 4 H2O <=> Adenosyl cobyrinate hexaamide + 4 L-Glutamate + 4 Orthophosphate + 4 ADP (R05225, EC 6.3.5.10). Catalysed by adenosylcobyric acid synthase: IAI58_02660.
Step 3: Adenosyl cobyrinate hexaamide => Adenosyl cobinamide. ATP + Adenosyl cobyrinate hexaamide + (R)-1-Aminopropan-2-ol <=> ADP + Orthophosphate + Adenosyl cobinamide (R07302, EC 6.3.1.10). Catalysed by adenosylcobinamide-phosphate synthase: cobD (IAI58_02630).
Step 4: Adenosyl cobinamide => Adenosyl cobinamide phosphate. Adenosyl cobinamide + ATP <=> Adenosyl cobinamide phosphate + ADP (R05221, EC 2.7.1.156). Catalysed by adenosylcobinamide kinase / adenosylcobinamide-phosphate guanylyltransferase: cobU (IAI58_02670). Alternatively: Adenosyl cobinamide + GTP <=> Adenosyl cobinamide phosphate + GDP (R06558, EC 2.7.1.156). Catalysed by adenosylcobinamide kinase / adenosylcobinamide-phosphate guanylyltransferase: cobU.
Alternative to steps 3-4: Adenosyl cobyrinate hexaamide => Adenosyl cobinamide phosphate. Adenosyl cobyrinate hexaamide + D-1-Aminopropan-2-ol O-phosphate + ATP <=> Adenosyl cobinamide phosphate + ADP + Orthophosphate (R06529, EC 6.3.1.10). Catalysed by adenosylcobinamide-phosphate synthase: cobD.
Step 5: Adenosyl cobinamide phosphate => Adenosine-GDP-cobinamide. Adenosyl cobinamide phosphate + GTP <=> Adenosine-GDP-cobinamide + Diphosphate (R05222, EC 2.7.7.62). Catalysed by adenosylcobinamide kinase / adenosylcobinamide-phosphate guanylyltransferase: cobU.
Step 6: New starting compound: Dimethylbenzimidazole => N1-(5-Phospho-alpha-D-ribosyl)-5,6-dimethylbenzimidazole. Nicotinate D-ribonucleotide + Dimethylbenzimidazole <=> Nicotinate + N1-(5-Phospho-alpha-D-ribosyl)-5,6-dimethylbenzimidazole + H+ (R04148, EC 2.4.2.21). Catalysed by nicotinate-nucleotide--dimethylbenzimidazole phosphoribosyltransferase: cobT (IAI58_02745).
Step 7: N1-(5-Phospho-alpha-D-ribosyl)-5,6-dimethylbenzimidazole => alpha-Ribazole. N1-(5-Phospho-alpha-D-ribosyl)-5,6-dimethylbenzimidazole + H2O <=> alpha-Ribazole + Orthophosphate (R04594, EC 3.1.3.73). Catalysed by alpha-ribazole phosphatase: IAI58_15160.
Step 8: Adenosine-GDP-cobinamide + alpha-Ribazole => Cobamide coenzyme. Cobamide coenzyme + GMP <=> Adenosine-GDP-cobinamide + alpha-Ribazole (R05223, EC 2.7.8.26). Catalysed by adenosylcobinamide-GDP ribazoletransferase: cobS (IAI58_02750).

[Pyrimidine ribonucleotide biosynthesis, UMP => UDP/UTP,CDP/CTP (module M00052, complete in this genome)]
Step 1: UMP <=> UDP. ATP + UMP <=> ADP + UDP (R00158, EC 2.7.4.22). Catalysed by uridylate kinase: IAI58_09850.
Step 2: UDP <=> UTP. ATP + UDP <=> ADP + UTP (R00156, EC 2.7.4.6). Catalysed by nucleoside-diphosphate kinase: ndk (IAI58_01650).
Step 3: UTP => CTP. ATP + UTP + Ammonia <=> ADP + Orthophosphate + CTP (R00571, EC 6.3.4.2). Catalysed by CTP synthase: IAI58_09990. Alternatively: ATP + UTP + L-Glutamine + H2O <=> ADP + Orthophosphate + CTP + L-Glutamate (R00573, EC 6.3.4.2). Catalysed by CTP synthase: IAI58_09990.
Step 4: CTP <=> CDP. ATP + CDP <=> ADP + CTP (R00570, EC 2.7.4.6). Catalysed by nucleoside-diphosphate kinase: ndk.

[Coenzyme A biosynthesis, pantothenate => CoA (module M00120, complete in this genome)]
Step 1: Pantothenate => D-4'-Phosphopantothenate. ATP + Pantothenate <=> ADP + D-4'-Phosphopantothenate (R03018, EC 2.7.1.33). Catalysed by type III pantothenate kinase: IAI58_05890.
Step 2: D-4'-Phosphopantothenate => (R)-4'-Phosphopantothenoyl-L-cysteine. CTP + D-4'-Phosphopantothenate + L-Cysteine <=> CMP + Diphosphate + (R)-4'-Phosphopantothenoyl-L-cysteine (R04231, EC 6.3.2.5). Catalysed by phosphopantothenoylcysteine decarboxylase / phosphopantothenate---cysteine ligase: coaBC (IAI58_01745).
Step 3: (R)-4'-Phosphopantothenoyl-L-cysteine => Pantetheine 4'-phosphate. (R)-4'-Phosphopantothenoyl-L-cysteine <=> Pantetheine 4'-phosphate + CO2 (R03269, EC 4.1.1.36). Catalysed by phosphopantothenoylcysteine decarboxylase / phosphopantothenate---cysteine ligase: coaBC.
Step 4: Pantetheine 4'-phosphate => Dephospho-CoA. ATP + Pantetheine 4'-phosphate <=> Diphosphate + Dephospho-CoA (R03035, EC 2.7.7.3). Catalysed by pantetheine-phosphate adenylyltransferase: coaD (IAI58_11365).
Step 5: Dephospho-CoA => CoA. ATP + Dephospho-CoA <=> ADP + CoA (R00130, EC 2.7.1.24). Catalysed by dephospho-CoA kinase: IAI58_02830.

[Molybdenum cofactor biosynthesis, GTP => molybdenum cofactor (module M00880, complete in this genome)]
Step 1: GTP => (8S)-3',8-Cyclo-7,8-dihydroguanosine 5'-triphosphate. GTP + S-Adenosyl-L-methionine + Reduced acceptor <=> (8S)-3',8-Cyclo-7,8-dihydroguanosine 5'-triphosphate + 5'-Deoxyadenosine + L-Methionine + Acceptor (R09394, EC 4.1.99.22). Catalysed by GTP 3',8-cyclase: moaA (IAI58_14380), IAI58_18960.
Step 2: (8S)-3',8-Cyclo-7,8-dihydroguanosine 5'-triphosphate => Precursor Z. (8S)-3',8-Cyclo-7,8-dihydroguanosine 5'-triphosphate + H2O <=> Precursor Z + Diphosphate (R11372, EC 4.6.1.17). Catalysed by cyclic pyranopterin monophosphate synthase: moaC (IAI58_10415).
Step 3: Precursor Z => Molybdopterin. Precursor Z + 2 Thiocarboxy-[sulfur-carrier protein] <=> Molybdopterin + 2 Sulfur-carrier protein (R09395, EC 2.8.1.12). Catalysed by molybdopterin synthase catalytic subunit: IAI58_09270.
Step 4: Molybdopterin => Adenylated molybdopterin. ATP + Molybdopterin <=> Diphosphate + Adenylated molybdopterin (R09726, EC 2.7.7.75). Catalysed by molybdopterin adenylyltransferase: moaB (IAI58_05930).
Step 5: Adenylated molybdopterin => Molybdoenzyme molybdenum cofactor. Adenylated molybdopterin + Molybdate <=> Molybdoenzyme molybdenum cofactor + AMP + H2O (R09735, EC 2.10.1.1). Catalysed by molybdopterin molybdotransferase: IAI58_02990, IAI58_10410.

[Adenine ribonucleotide biosynthesis, IMP => ADP,ATP (module M00049, complete in this genome)]
Step 1: IMP => N6-(1,2-Dicarboxyethyl)-AMP. GTP + IMP + L-Aspartate <=> GDP + Orthophosphate + N6-(1,2-Dicarboxyethyl)-AMP (R01135, EC 6.3.4.4). Catalysed by adenylosuccinate synthase: IAI58_08640.
Step 2: N6-(1,2-Dicarboxyethyl)-AMP => AMP. N6-(1,2-Dicarboxyethyl)-AMP <=> Fumarate + AMP (R01083, EC 4.3.2.2). Catalysed by adenylosuccinate lyase: IAI58_14405.
Step 3: AMP => ADP. ATP + AMP <=> 2 ADP (R00127, EC 2.7.4.3). Catalysed by adenylate kinase: IAI58_04870.
Step 4: ADP => ATP. ATP + NDP <=> ADP + Nucleoside triphosphate (R00331, EC 2.7.4.6). Catalysed by nucleoside-diphosphate kinase: ndk.

[C1-unit interconversion, prokaryotes (module M00140, complete in this genome)]
Step 1: Tetrahydrofolate => 5,10-Methylenetetrahydrofolate. 5,10-Methylenetetrahydrofolate + Glycine + H2O <=> Tetrahydrofolate + L-Serine (R00945, EC 2.1.2.1). Catalysed by glycine hydroxymethyltransferase: IAI58_10095.
Step 2: 5,10-Methylenetetrahydrofolate <=> 5,10-Methenyltetrahydrofolate. 5,10-Methylenetetrahydrofolate + NADP+ <=> 5,10-Methenyltetrahydrofolate + NADPH (R01220, EC 1.5.1.5). Catalysed by methylenetetrahydrofolate dehydrogenase (NADP+) / methenyltetrahydrofolate cyclohydrolase: folD (IAI58_02300).
Step 3: 5,10-Methenyltetrahydrofolate <=> 10-Formyltetrahydrofolate. 5,10-Methenyltetrahydrofolate + H2O <=> 10-Formyltetrahydrofolate + H+ (R01655, EC 3.5.4.9). Catalysed by methylenetetrahydrofolate dehydrogenase (NADP+) / methenyltetrahydrofolate cyclohydrolase: folD.
Step 4: 10-Formyltetrahydrofolate => Tetrahydrofolate. Tetrahydrofolate + Formate + ATP <=> ADP + Orthophosphate + 10-Formyltetrahydrofolate (R00943, EC 6.3.4.3). Catalysed by formate--tetrahydrofolate ligase: IAI58_16490.

[Lipoic acid biosynthesis, plants and bacteria, octanoyl-ACP => dihydrolipoyl-E2/H (module M00881, complete in this genome)]
Step 1: Octanoyl-[acp] => [Lipoyl-carrier protein E2]-N6-octanoyl-L-lysine. Octanoyl-[acp] + Lipoyl-carrier protein E2 <=> [Lipoyl-carrier protein E2]-N6-octanoyl-L-lysine + Acyl-carrier protein (R12427, EC 2.3.1.181). Catalysed by lipoyl(octanoyl) transferase: lipB (IAI58_16620).
Step 2: [Lipoyl-carrier protein E2]-N6-octanoyl-L-lysine => Enzyme N6-(dihydrolipoyl)lysine. [Lipoyl-carrier protein E2]-N6-octanoyl-L-lysine + [Fe-S] cluster scaffold protein carrying a [4Fe-4S]2+ cluster + 2 S-Adenosyl-L-methionine + 2 Reduced [2Fe-2S] ferredoxin + 8 H+ <=> Enzyme N6-(dihydrolipoyl)lysine + [Fe-S] cluster scaffold protein + 2 Hydrogen sulfide + 4 Fe2+ + 2 L-Methionine + 2 5'-Deoxyadenosine + 2 Oxidized [2Fe-2S] ferredoxin (R12423, EC 2.8.1.8). Catalysed by lipoyl synthase: lipA (IAI58_10470).
Step 3: From the substrate of step 1: Octanoyl-[acp] => [Glycine cleavage system H]-N6-octanoyl-L-lysine. Octanoyl-[acp] + Glycine cleavage system H <=> [Glycine cleavage system H]-N6-octanoyl-L-lysine + Acyl-carrier protein (R12428, EC 2.3.1.181). Catalysed by lipoyl(octanoyl) transferase: lipB.
Step 4: [Glycine cleavage system H]-N6-octanoyl-L-lysine => Dihydrolipoylprotein. [Glycine cleavage system H]-N6-octanoyl-L-lysine + [Fe-S] cluster scaffold protein carrying a [4Fe-4S]2+ cluster + 2 S-Adenosyl-L-methionine + 2 Reduced [2Fe-2S] ferredoxin + 8 H+ <=> Dihydrolipoylprotein + [Fe-S] cluster scaffold protein + 2 Hydrogen sulfide + 4 Fe2+ + 2 L-Methionine + 2 5'-Deoxyadenosine + 2 Oxidized [2Fe-2S] ferredoxin (R12424, EC 2.8.1.8). Catalysed by lipoyl synthase: lipA.

[Glutathione biosynthesis, glutamate => glutathione (module M00118, complete in this genome)]
Step 1: L-Glutamate => gamma-L-Glutamyl-L-cysteine. ATP + L-Glutamate + L-Cysteine <=> ADP + Orthophosphate + gamma-L-Glutamyl-L-cysteine (R00894, EC 6.3.2.2). Catalysed by glutamate---cysteine ligase: IAI58_03050.
Step 2: gamma-L-Glutamyl-L-cysteine => Glutathione. ATP + gamma-L-Glutamyl-L-cysteine + Glycine <=> ADP + Orthophosphate + Glutathione (R00497, EC 6.3.2.3). Catalysed by glutathione synthase: gshB (IAI58_02840).

[Cobalamin biosynthesis, aerobic, uroporphyrinogen III => precorrin 2 => cobyrinate a,c-diamide (module M00925, partly present)]
Step 1: Uroporphyrinogen III => Precorrin 2. 2 S-Adenosyl-L-methionine + Uroporphyrinogen III <=> 2 S-Adenosyl-L-homocysteine + Precorrin 2 (R03194, EC 2.1.1.107). Catalysed by uroporphyrin-III C-methyltransferase: cobA (IAI58_02735).
Step 2: Precorrin 2 => Precorrin 3A. S-Adenosyl-L-methionine + Precorrin 2 <=> S-Adenosyl-L-homocysteine + Precorrin 3A + H+ (R03948, EC 2.1.1.130). Catalysed by precorrin-2/cobalt-factor-2 C20-methyltransferase: IAI58_02705.
Step 3: Precorrin 3A => Precorrin 3B. Precorrin 3A + Oxygen + NADH + H+ <=> Precorrin 3B + NAD+ + H2O (R05217, EC 1.14.13.83). Catalysed by precorrin-3B synthase: cobG (IAI58_02695).
Step 4: Precorrin 3B => Precorrin 4. S-Adenosyl-L-methionine + Precorrin 3B <=> S-Adenosyl-L-homocysteine + Precorrin 4 (R05180, EC 2.1.1.131). Catalysed by precorrin-3B C17-methyltransferase / cobalt-factor III methyltransferase: cobJ (IAI58_02710).
Step 5: Precorrin 4 => Precorrin 5. S-Adenosyl-L-methionine + Precorrin 4 <=> S-Adenosyl-L-homocysteine + Precorrin 5 (R05181, EC 2.1.1.133). Catalysed by precorrin-4/cobalt-precorrin-4 C11-methyltransferase: cobM (IAI58_02725).
Step 6: Precorrin 5 => Precorrin 6X. Reaction R05219.
Step 7: Precorrin 6X => Precorrin 6Y. Precorrin 6Y + NADP+ <=> Precorrin 6X + NADPH + H+ (R05150, EC 1.3.1.54). Catalysed by precorrin-6A/cobalt-precorrin-6A reductase: IAI58_02715.
Step 8: Precorrin 6Y => Precorrin 8X. Reaction R05149.
Step 9: Precorrin 8X <=> Hydrogenobyrinate (R05177, EC 5.4.99.61). Catalysed by precorrin-8X/cobalt-precorrin-8 methylmutase: IAI58_02700.
Step 10: Hydrogenobyrinate => Hydrogenobyrinate a,c diamide. Hydrogenobyrinate + 2 L-Glutamine + 2 ATP + 2 H2O <=> Hydrogenobyrinate a,c diamide + 2 Orthophosphate + 2 L-Glutamate + 2 ADP (R05224, EC 6.3.5.9). Catalysed by cobyrinic acid a,c-diamide synthase: IAI58_02740.
Step 11: Hydrogenobyrinate a,c diamide => Cob(II)yrinate a,c diamide. Hydrogenobyrinate a,c diamide + Cobalt ion + ATP + H2O <=> Cob(II)yrinate a,c diamide + Orthophosphate + ADP + H+ (R05227, EC 6.6.1.2). Catalysed by cobaltochelatase CobN: cobN (IAI58_02690); cobaltochelatase CobS: cobS (IAI58_07325); cobaltochelatase CobT: cobT (IAI58_07320).

[Cobalamin biosynthesis, anaerobic, uroporphyrinogen III => sirohydrochlorin => cobyrinate a,c-diamide (module M00924, partly present)]
Step 1: Uroporphyrinogen III => Precorrin 2. Reaction R03194 (cobA), as in step 1 of module M00925.
Step 2: Precorrin 2 => Sirohydrochlorin. Reaction R03947.
Step 3: Sirohydrochlorin => Cobalt-sirohydrochlorin. Reaction R05807.
Step 4: Cobalt-sirohydrochlorin => Cobalt-factor III. Cobalt-sirohydrochlorin + S-Adenosyl-L-methionine <=> Cobalt-factor III + S-Adenosyl-L-homocysteine (R05808, EC 2.1.1.151). Catalysed by precorrin-2/cobalt-factor-2 C20-methyltransferase: IAI58_02705.
Step 5: Cobalt-factor III => Cobalt-precorrin 4. S-Adenosyl-L-methionine + Cobalt-factor III + Reduced acceptor <=> S-Adenosyl-L-homocysteine + Cobalt-precorrin 4 + Acceptor (R11580, EC 2.1.1.272). Catalysed by precorrin-3B C17-methyltransferase / cobalt-factor III methyltransferase: cobJ.
Step 6: Cobalt-precorrin 4 => Cobalt-precorrin 5A. Cobalt-precorrin 4 + S-Adenosyl-L-methionine <=> Cobalt-precorrin 5A + S-Adenosyl-L-homocysteine (R05810, EC 2.1.1.271). Catalysed by precorrin-4/cobalt-precorrin-4 C11-methyltransferase: cobM.
Step 7: Cobalt-precorrin 5A => Cobalt-precorrin 5B. Cobalt-precorrin 5A + H2O <=> Cobalt-precorrin 5B + Acetaldehyde (R07772, EC 3.7.1.12). Catalysed by cobalt-precorrin 5A hydrolase: IAI58_02720.
Step 8: Cobalt-precorrin 5B => Cobalt-precorrin 6. Cobalt-precorrin 5B + S-Adenosyl-L-methionine <=> Cobalt-precorrin 6 + S-Adenosyl-L-homocysteine (R07773, EC 2.1.1.195). Catalysed by cobalt-precorrin-5B (C1)-methyltransferase: IAI58_02730.
Step 9: Cobalt-precorrin 6 => Cobalt-dihydro-precorrin 6. Cobalt-precorrin 6 + NADH + H+ <=> Cobalt-dihydro-precorrin 6 + NAD+ (R05812, EC 1.3.1.106). Catalysed by precorrin-6A/cobalt-precorrin-6A reductase: IAI58_02715.
Step 10: Cobalt-dihydro-precorrin 6 => Cobalt-precorrin 7. Reaction R07774.
Step 11: Cobalt-precorrin 7 => Cobalt-precorrin 8. Reaction R07775.
Step 12: Cobalt-precorrin 8 <=> Cobyrinate (R05814, EC 5.4.99.60). Catalysed by precorrin-8X/cobalt-precorrin-8 methylmutase: IAI58_02700.
Step 13: Cobyrinate => Cob(II)yrinate a,c diamide. Cobyrinate + 2 L-Glutamine + 2 ATP + 2 H2O <=> Cob(II)yrinate a,c diamide + 2 L-Glutamate + 2 ADP + 2 Orthophosphate (R05815, EC 6.3.5.11). Catalysed by cobyrinic acid a,c-diamide synthase: IAI58_02740.

[Riboflavin biosynthesis, plants and bacteria, GTP => riboflavin/FMN/FAD (module M00125, partly present)]
Step 1: GTP => 2,5-Diamino-6-(5-phospho-D-ribosylamino)pyrimidin-4(3H)-one. GTP + 4 H2O <=> Formate + 2,5-Diamino-6-(5-phospho-D-ribosylamino)pyrimidin-4(3H)-one + 2 Orthophosphate (R00425, EC 3.5.4.25). Catalysed by GTP cyclohydrolase II: ribA (IAI58_04195); 3,4-dihydroxy 2-butanone 4-phosphate synthase / GTP cyclohydrolase II: ribB (IAI58_10120).
Step 2: 2,5-Diamino-6-(5-phospho-D-ribosylamino)pyrimidin-4(3H)-one => 5-Amino-6-(5'-phosphoribosylamino)uracil. 2,5-Diamino-6-(5-phospho-D-ribosylamino)pyrimidin-4(3H)-one + H2O <=> 5-Amino-6-(5'-phosphoribosylamino)uracil + Ammonia (R03459, EC 3.5.4.26). Catalysed by diaminohydroxyphosphoribosylaminopyrimidine deaminase / 5-amino-6-(5-phosphoribosylamino)uracil reductase: ribD (IAI58_10110).
Step 3: 5-Amino-6-(5'-phosphoribosylamino)uracil => 5-Amino-6-(5'-phospho-D-ribitylamino)uracil. 5-Amino-6-(5'-phospho-D-ribitylamino)uracil + NADP+ <=> 5-Amino-6-(5'-phosphoribosylamino)uracil + NADPH + H+ (R03458, EC 1.1.1.193). Catalysed by diaminohydroxyphosphoribosylaminopyrimidine deaminase / 5-amino-6-(5-phosphoribosylamino)uracil reductase: ribD.
Step 4: 5-Amino-6-(5'-phospho-D-ribitylamino)uracil => 5-Amino-6-(1-D-ribitylamino)uracil. Reaction R07280.
Step 5: New starting compound: D-Ribulose 5-phosphate => L-3,4-Dihydroxybutan-2-one 4-phosphate. D-Ribulose 5-phosphate <=> L-3,4-Dihydroxybutan-2-one 4-phosphate + Formate (R07281, EC 4.1.99.12). Catalysed by 3,4-dihydroxy 2-butanone 4-phosphate synthase / GTP cyclohydrolase II: ribB.
Step 6: 5-Amino-6-(1-D-ribitylamino)uracil + L-3,4-Dihydroxybutan-2-one 4-phosphate => 6,7-Dimethyl-8-(D-ribityl)lumazine. 5-Amino-6-(1-D-ribitylamino)uracil + L-3,4-Dihydroxybutan-2-one 4-phosphate <=> 6,7-Dimethyl-8-(D-ribityl)lumazine + 2 H2O + Orthophosphate (R04457, EC 2.5.1.78). Catalysed by 6,7-dimethyl-8-ribityllumazine synthase: ribH (IAI58_10125).
Step 7: 6,7-Dimethyl-8-(D-ribityl)lumazine => Riboflavin. 2 6,7-Dimethyl-8-(D-ribityl)lumazine <=> Riboflavin + 5-Amino-6-(1-D-ribitylamino)uracil (R00066, EC 2.5.1.9). Catalysed by riboflavin synthase: IAI58_10115.
Step 8: Riboflavin => FMN. ATP + Riboflavin <=> ADP + FMN (R00549, EC 2.7.1.26). Catalysed by riboflavin kinase / FMN adenylyltransferase: IAI58_06345.
Step 9: FMN => FAD. ATP + FMN <=> Diphosphate + FAD (R00161, EC 2.7.7.2). Catalysed by riboflavin kinase / FMN adenylyltransferase: IAI58_06345.

[Heme biosynthesis, plants and bacteria, glutamate => heme (module M00121, partly present)]
Step 1: L-Glutamate => L-Glutamyl-tRNA(Glu). tRNA(Glu) + L-Glutamate + ATP <=> L-Glutamyl-tRNA(Glu) + Diphosphate + AMP (R05578, EC 6.1.1.17). Catalysed by glutamyl-tRNA synthetase: IAI58_09255, IAI58_10395.
Step 2: L-Glutamyl-tRNA(Glu) => (S)-4-Amino-5-oxopentanoate. Reaction R04109.
Step 3: (S)-4-Amino-5-oxopentanoate => 5-Aminolevulinate. Reaction R02272.
Step 4: 5-Aminolevulinate => Porphobilinogen. 2 5-Aminolevulinate <=> Porphobilinogen + 2 H2O (R00036, EC 4.2.1.24). Catalysed by porphobilinogen synthase: hemB (IAI58_10085).
Step 5: Porphobilinogen => Hydroxymethylbilane. 4 Porphobilinogen + H2O <=> Hydroxymethylbilane + 4 Ammonia (R00084, EC 2.5.1.61). Catalysed by hydroxymethylbilane synthase: hemC (IAI58_07640), hemC (IAI58_08715).
Step 6: Hydroxymethylbilane => Uroporphyrinogen III. Hydroxymethylbilane <=> Uroporphyrinogen III + H2O (R03165, EC 4.2.1.75). Catalysed by uroporphyrinogen-III synthase: IAI58_07645.
Step 7: Uroporphyrinogen III => Coproporphyrinogen III. Uroporphyrinogen III <=> Coproporphyrinogen III + 4 CO2 (R03197, EC 4.1.1.37). Catalysed by uroporphyrinogen decarboxylase: IAI58_02920.
Step 8: Coproporphyrinogen III => Protoporphyrinogen IX. Coproporphyrinogen III + Oxygen <=> Protoporphyrinogen IX + 2 CO2 + 2 H2O (R03220, EC 1.3.3.3). Catalysed by coproporphyrinogen III oxidase: hemF (IAI58_14545). Alternatively: Coproporphyrinogen III + 2 S-Adenosyl-L-methionine <=> Protoporphyrinogen IX + 2 CO2 + 2 L-Methionine + 2 5'-Deoxyadenosine (R06895, EC 1.3.98.3). Catalysed by oxygen-independent coproporphyrinogen III oxidase: hemN (IAI58_12615).
Step 9: Protoporphyrinogen IX => Protoporphyrin. Reaction R03222 or R09489 or R12605.
Step 10: Protoporphyrin => Heme. Protoporphyrin + Fe2+ <=> Heme + 2 H+ (R00310, EC 4.98.1.1). Catalysed by protoporphyrin/coproporphyrin ferrochelatase: hemH (IAI58_01455), IAI58_08710.
